AGORA2 Lactobacillus iners SPIN 1401G: Phenylalanine metabolism
Organism: Lactobacillus iners SPIN 1401G
3 reactions and 2 genes.
Reactions are grouped by the subsystem they have in other AGORA2 strains.

- 3-Dehydroquinate -> 3-Dehydroshikimate + H2O in the cytoplasm. 3-dehydroquinate dehydratase, irreversible (EC 4.2.1.10), encoded by HMPREF9210_RS03190. MetaNetX MNXR55233.
- L-Arogenate + Oxaloacetate <-> L-aspartate + Prephenate in the cytoplasm. L-arogenate:2-oxoglutarate aminotransferase (EC 2.6.1.57), encoded by 879295.3.652_18.peg. MetaNetX MNXR8691.
- 2-Oxoglutarate + L-phenylalanine <-> L-glutamate + keto-phenylpyruvate in the cytoplasm. Phenylalanine Transaminase (EC 2.6.1.1, 2.6.1.42, 2.6.1.5, 2.6.1.57, 2.6.1.58, 2.6.1.9), encoded by 879295.3.652_18.peg. Rhea 25155; KEGG R00694; MetaNetX MNXR102631.

Genes: HMPREF9210_RS03190, 879295.3.652_18.peg